One subsystem of ecModel (SysBioChalmers/EnzymeConstrained_humanModels), a genome-scale metabolic model of Homo sapiens: 353 reactions and 78 genes (part 2 of 2).

- 1.4172e-07 prot_Q6UWP7 [extracellular] + pmet_HMR_0591 [cytosol] → CoA [cytosol] + phosphatidate-LD-PS pool [cytosol]. (No8), encoded by LCLAT1.
- 1.4172e-07 prot_Q99943 [extracellular] + pmet_HMR_0591 [cytosol] → CoA [cytosol] + phosphatidate-LD-PS pool [cytosol]. (No9), encoded by AGPAT1.
- 1-acylglycerol-3P-LD-PI pool + acyl-CoA-LD-PI pool → pmet_HMR_0592 in the cytosol. (arm), encoded by ABHD5 or AGPAT4 or MBOAT2 or AGPAT5 or AGPAT3 or AGPAT2 or MBOAT1 or LCLAT1 or AGPAT1.
- 1.4172e-07 prot_Q8WTS1 [extracellular] + pmet_HMR_0592 [cytosol] → CoA [cytosol] + phosphatidate-LD-PI pool [cytosol]. (No1), encoded by ABHD5.
- H2O + phosphatidate-LD-PI pool → pmet_HMR_0600 in the cytosol. (arm), encoded by PLPP1 or LPIN2 or PLPPR2 or PLPPR3 or LPIN3 or LPIN1 or PLPP2 or PLPP5 or PLPP3 or PLPP4.
- 7.8468e-07 prot_O14494 [extracellular] + pmet_HMR_0600 [cytosol] → 1,2-diacylglycerol-LD-PI pool [cytosol] + Pi [cytosol]. (No1), encoded by PLPP1.
- 7.8468e-07 prot_Q92539 [extracellular] + pmet_HMR_0600 [cytosol] → 1,2-diacylglycerol-LD-PI pool [cytosol] + Pi [cytosol]. (No2), encoded by LPIN2.
- 7.8468e-07 prot_Q96GM1 [extracellular] + pmet_HMR_0600 [cytosol] → 1,2-diacylglycerol-LD-PI pool [cytosol] + Pi [cytosol]. (No3), encoded by PLPPR2.
- 7.8468e-07 prot_Q6T4P5 [extracellular] + pmet_HMR_0600 [cytosol] → 1,2-diacylglycerol-LD-PI pool [cytosol] + Pi [cytosol]. (No4), encoded by PLPPR3.
- 7.8468e-07 prot_Q9BQK8 [extracellular] + pmet_HMR_0600 [cytosol] → 1,2-diacylglycerol-LD-PI pool [cytosol] + Pi [cytosol]. (No5), encoded by LPIN3.
- 7.8468e-07 prot_Q14693 [extracellular] + pmet_HMR_0600 [cytosol] → 1,2-diacylglycerol-LD-PI pool [cytosol] + Pi [cytosol]. (No6), encoded by LPIN1.
- 7.8468e-07 prot_O43688 [extracellular] + pmet_HMR_0600 [cytosol] → 1,2-diacylglycerol-LD-PI pool [cytosol] + Pi [cytosol]. (No7), encoded by PLPP2.
- 7.8468e-07 prot_Q8NEB5 [extracellular] + pmet_HMR_0600 [cytosol] → 1,2-diacylglycerol-LD-PI pool [cytosol] + Pi [cytosol]. (No8), encoded by PLPP5.
- 7.8468e-07 prot_O14495 [extracellular] + pmet_HMR_0600 [cytosol] → 1,2-diacylglycerol-LD-PI pool [cytosol] + Pi [cytosol]. (No9), encoded by PLPP3.
- 7.8468e-07 prot_Q5VZY2 [extracellular] + pmet_HMR_0600 [cytosol] → 1,2-diacylglycerol-LD-PI pool [cytosol] + Pi [cytosol]. (No10), encoded by PLPP4.
- CTP + phosphatidate-LD-PI pool → pmet_HMR_0607_REV in the cytosol. (reversible) (arm), encoded by CDS2 or CDS1.
- 3.1141e-05 prot_O95674 [extracellular] + pmet_HMR_0607_REV [cytosol] → CDP-diacylglycerol-LD-PI pool [cytosol] + PPi [cytosol]. (reversible) (No1), encoded by CDS2.
- CDP-diacylglycerol-LD-PI pool + PPi → pmet_HMR_0607 in the cytosol. (arm), encoded by CDS2 or CDS1.
- 3.4722e-05 prot_O95674 [extracellular] + pmet_HMR_0607 [cytosol] → CTP [cytosol] + phosphatidate-LD-PI pool [cytosol]. (No1), encoded by CDS2.
- 3.4722e-05 prot_Q92903 [extracellular] + pmet_HMR_0607 [cytosol] → CTP [cytosol] + phosphatidate-LD-PI pool [cytosol]. (No2), encoded by CDS1.
- CDP-diacylglycerol-LD-PI pool [cytosol] + inositol [cytosol] + 2.0425e-05 prot_O14735 [extracellular] → CMP [cytosol] + H+ [cytosol] + PI pool [cytosol]. (No1), encoded by CDIPT.
- H2O + PI pool → pmet_PAILPALM_HSPLA2 in the cytosol. Formation of 1-Palmitoylglycerophosphoinositol by Phospholipase A2 (arm), encoded by PLA2G4A or PLA2G12A or PLA2G6.
- 1.3275e-08 prot_P47712 [extracellular] + pmet_PAILPALM_HSPLA2 [cytosol] → H+ [cytosol] + R Total 2 Position [cytosol] + 1-Palmitoylglycerophosphoinositol [cytosol]. Formation of 1-Palmitoylglycerophosphoinositol by Phospholipase A2 (No1), encoded by PLA2G4A.
- alkyl-glycerone-3-phosphate + H+ + R Total 2 Position → 2-acyl-1-alkyl-sn-glycero-3-phosphate + H2O in the cytosol. Alkyl Glycerol Phosphate Acyltransferase, no gene assigned.
- 1.3275e-08 prot_Q9BZM1 [extracellular] + pmet_PAILPALM_HSPLA2 [cytosol] → H+ [cytosol] + R Total 2 Position [cytosol] + 1-Palmitoylglycerophosphoinositol [cytosol]. Formation of 1-Palmitoylglycerophosphoinositol by Phospholipase A2 (No2), encoded by PLA2G12A.
- 1.3275e-08 prot_O60733 [extracellular] + pmet_PAILPALM_HSPLA2 [cytosol] → H+ [cytosol] + R Total 2 Position [cytosol] + 1-Palmitoylglycerophosphoinositol [cytosol]. Formation of 1-Palmitoylglycerophosphoinositol by Phospholipase A2 (No3), encoded by PLA2G6.
- H2O + PI pool → pmet_PAILAR_HSPLA2 in the cytosol. Formation of 1-Arachidonoylglycerophosphoinositol by Phospholipase A2 (arm), encoded by PLA2G4A or PLA2G12A or PLA2G6.
- 1.3275e-08 prot_P47712 [extracellular] + pmet_PAILAR_HSPLA2 [cytosol] → H+ [cytosol] + R Total 2 Position [cytosol] + 1-Arachidonoylglycerophosphoinositol [cytosol]. Formation of 1-Arachidonoylglycerophosphoinositol by Phospholipase A2 (No1), encoded by PLA2G4A.
- 1.3275e-08 prot_Q9BZM1 [extracellular] + pmet_PAILAR_HSPLA2 [cytosol] → H+ [cytosol] + R Total 2 Position [cytosol] + 1-Arachidonoylglycerophosphoinositol [cytosol]. Formation of 1-Arachidonoylglycerophosphoinositol by Phospholipase A2 (No2), encoded by PLA2G12A.
- 1.3275e-08 prot_O60733 [extracellular] + pmet_PAILAR_HSPLA2 [cytosol] → H+ [cytosol] + R Total 2 Position [cytosol] + 1-Arachidonoylglycerophosphoinositol [cytosol]. Formation of 1-Arachidonoylglycerophosphoinositol by Phospholipase A2 (No3), encoded by PLA2G6.
- 3.1141e-05 prot_Q92903 [extracellular] + pmet_HMR_0607_REV [cytosol] → CDP-diacylglycerol-LD-PI pool [cytosol] + PPi [cytosol]. (reversible) (No2), encoded by CDS1.
- 1.4172e-07 prot_Q9NRZ5 [extracellular] + pmet_HMR_0592 [cytosol] → CoA [cytosol] + phosphatidate-LD-PI pool [cytosol]. (No2), encoded by AGPAT4.
- 1.4172e-07 prot_Q6ZWT7 [extracellular] + pmet_HMR_0592 [cytosol] → CoA [cytosol] + phosphatidate-LD-PI pool [cytosol]. (No3), encoded by MBOAT2.
- 1.4172e-07 prot_Q9NUQ2 [extracellular] + pmet_HMR_0592 [cytosol] → CoA [cytosol] + phosphatidate-LD-PI pool [cytosol]. (No4), encoded by AGPAT5.
- 1.4172e-07 prot_Q9NRZ7 [extracellular] + pmet_HMR_0592 [cytosol] → CoA [cytosol] + phosphatidate-LD-PI pool [cytosol]. (No5), encoded by AGPAT3.
- 1.4172e-07 prot_O15120 [extracellular] + pmet_HMR_0592 [cytosol] → CoA [cytosol] + phosphatidate-LD-PI pool [cytosol]. (No6), encoded by AGPAT2.
- 1.4172e-07 prot_Q6ZNC8 [extracellular] + pmet_HMR_0592 [cytosol] → CoA [cytosol] + phosphatidate-LD-PI pool [cytosol]. (No7), encoded by MBOAT1.
- 1.4172e-07 prot_Q6UWP7 [extracellular] + pmet_HMR_0592 [cytosol] → CoA [cytosol] + phosphatidate-LD-PI pool [cytosol]. (No8), encoded by LCLAT1.
- 1.4172e-07 prot_Q99943 [extracellular] + pmet_HMR_0592 [cytosol] → CoA [cytosol] + phosphatidate-LD-PI pool [cytosol]. (No9), encoded by AGPAT1.
- 1-acylglycerol-3P-LD-SM pool + acyl-CoA-LD-SM pool → pmet_HMR_0593 in the cytosol. (arm), encoded by ABHD5 or AGPAT4 or MBOAT2 or AGPAT5 or AGPAT3 or AGPAT2 or MBOAT1 or LCLAT1 or AGPAT1.
- 1.4172e-07 prot_Q8WTS1 [extracellular] + pmet_HMR_0593 [cytosol] → CoA [cytosol] + phosphatidate-LD-SM pool [cytosol]. (No1), encoded by ABHD5.
- H2O + phosphatidate-LD-SM pool → pmet_HMR_0601 in the cytosol. (arm), encoded by PLPP1 or LPIN2 or PLPPR2 or PLPPR3 or LPIN3 or LPIN1 or PLPP2 or PLPP5 or PLPP3 or PLPP4.
- 7.8468e-07 prot_O14494 [extracellular] + pmet_HMR_0601 [cytosol] → 1,2-diacylglycerol-LD-SM pool [cytosol] + Pi [cytosol]. (No1), encoded by PLPP1.
- 7.8468e-07 prot_Q92539 [extracellular] + pmet_HMR_0601 [cytosol] → 1,2-diacylglycerol-LD-SM pool [cytosol] + Pi [cytosol]. (No2), encoded by LPIN2.
- 7.8468e-07 prot_Q96GM1 [extracellular] + pmet_HMR_0601 [cytosol] → 1,2-diacylglycerol-LD-SM pool [cytosol] + Pi [cytosol]. (No3), encoded by PLPPR2.
- 7.8468e-07 prot_Q6T4P5 [extracellular] + pmet_HMR_0601 [cytosol] → 1,2-diacylglycerol-LD-SM pool [cytosol] + Pi [cytosol]. (No4), encoded by PLPPR3.
- 7.8468e-07 prot_Q9BQK8 [extracellular] + pmet_HMR_0601 [cytosol] → 1,2-diacylglycerol-LD-SM pool [cytosol] + Pi [cytosol]. (No5), encoded by LPIN3.
- 7.8468e-07 prot_Q14693 [extracellular] + pmet_HMR_0601 [cytosol] → 1,2-diacylglycerol-LD-SM pool [cytosol] + Pi [cytosol]. (No6), encoded by LPIN1.
- 7.8468e-07 prot_O43688 [extracellular] + pmet_HMR_0601 [cytosol] → 1,2-diacylglycerol-LD-SM pool [cytosol] + Pi [cytosol]. (No7), encoded by PLPP2.
- 7.8468e-07 prot_Q8NEB5 [extracellular] + pmet_HMR_0601 [cytosol] → 1,2-diacylglycerol-LD-SM pool [cytosol] + Pi [cytosol]. (No8), encoded by PLPP5.
- 7.8468e-07 prot_O14495 [extracellular] + pmet_HMR_0601 [cytosol] → 1,2-diacylglycerol-LD-SM pool [cytosol] + Pi [cytosol]. (No9), encoded by PLPP3.
- 7.8468e-07 prot_Q5VZY2 [extracellular] + pmet_HMR_0601 [cytosol] → 1,2-diacylglycerol-LD-SM pool [cytosol] + Pi [cytosol]. (No10), encoded by PLPP4.
- 1.4172e-07 prot_Q9NRZ5 [extracellular] + pmet_HMR_0593 [cytosol] → CoA [cytosol] + phosphatidate-LD-SM pool [cytosol]. (No2), encoded by AGPAT4.
- 1.4172e-07 prot_Q6ZWT7 [extracellular] + pmet_HMR_0593 [cytosol] → CoA [cytosol] + phosphatidate-LD-SM pool [cytosol]. (No3), encoded by MBOAT2.
- 1.4172e-07 prot_Q9NUQ2 [extracellular] + pmet_HMR_0593 [cytosol] → CoA [cytosol] + phosphatidate-LD-SM pool [cytosol]. (No4), encoded by AGPAT5.
- 1.4172e-07 prot_Q9NRZ7 [extracellular] + pmet_HMR_0593 [cytosol] → CoA [cytosol] + phosphatidate-LD-SM pool [cytosol]. (No5), encoded by AGPAT3.
- 1.4172e-07 prot_O15120 [extracellular] + pmet_HMR_0593 [cytosol] → CoA [cytosol] + phosphatidate-LD-SM pool [cytosol]. (No6), encoded by AGPAT2.
- 1.4172e-07 prot_Q6ZNC8 [extracellular] + pmet_HMR_0593 [cytosol] → CoA [cytosol] + phosphatidate-LD-SM pool [cytosol]. (No7), encoded by MBOAT1.
- 1.4172e-07 prot_Q6UWP7 [extracellular] + pmet_HMR_0593 [cytosol] → CoA [cytosol] + phosphatidate-LD-SM pool [cytosol]. (No8), encoded by LCLAT1.
- 1.4172e-07 prot_Q99943 [extracellular] + pmet_HMR_0593 [cytosol] → CoA [cytosol] + phosphatidate-LD-SM pool [cytosol]. (No9), encoded by AGPAT1.
- 1-acylglycerol-3P-bile-PC pool + acyl-CoA-bile-PC pool → pmet_HMR_0594 in the cytosol. (arm), encoded by ABHD5 or AGPAT4 or MBOAT2 or AGPAT5 or AGPAT3 or AGPAT2 or MBOAT1 or LCLAT1 or AGPAT1.
- 1.4172e-07 prot_Q8WTS1 [extracellular] + pmet_HMR_0594 [cytosol] → CoA [cytosol] + phosphatidate-bile-PC pool [cytosol]. (No1), encoded by ABHD5.
- H2O + phosphatidate-bile-PC pool → pmet_HMR_0602 in the cytosol. (arm), encoded by PLPP1 or LPIN2 or PLPPR2 or PLPPR3 or LPIN3 or LPIN1 or PLPP2 or PLPP5 or PLPP3 or PLPP4.
- 7.8468e-07 prot_O14494 [extracellular] + pmet_HMR_0602 [cytosol] → 1,2-diacylglycerol-bile-PC pool [cytosol] + Pi [cytosol]. (No1), encoded by PLPP1.
- 7.8468e-07 prot_Q92539 [extracellular] + pmet_HMR_0602 [cytosol] → 1,2-diacylglycerol-bile-PC pool [cytosol] + Pi [cytosol]. (No2), encoded by LPIN2.
- 7.8468e-07 prot_Q96GM1 [extracellular] + pmet_HMR_0602 [cytosol] → 1,2-diacylglycerol-bile-PC pool [cytosol] + Pi [cytosol]. (No3), encoded by PLPPR2.
- 7.8468e-07 prot_Q6T4P5 [extracellular] + pmet_HMR_0602 [cytosol] → 1,2-diacylglycerol-bile-PC pool [cytosol] + Pi [cytosol]. (No4), encoded by PLPPR3.
- 7.8468e-07 prot_Q9BQK8 [extracellular] + pmet_HMR_0602 [cytosol] → 1,2-diacylglycerol-bile-PC pool [cytosol] + Pi [cytosol]. (No5), encoded by LPIN3.
- 7.8468e-07 prot_Q14693 [extracellular] + pmet_HMR_0602 [cytosol] → 1,2-diacylglycerol-bile-PC pool [cytosol] + Pi [cytosol]. (No6), encoded by LPIN1.
- 7.8468e-07 prot_O43688 [extracellular] + pmet_HMR_0602 [cytosol] → 1,2-diacylglycerol-bile-PC pool [cytosol] + Pi [cytosol]. (No7), encoded by PLPP2.
- 7.8468e-07 prot_Q8NEB5 [extracellular] + pmet_HMR_0602 [cytosol] → 1,2-diacylglycerol-bile-PC pool [cytosol] + Pi [cytosol]. (No8), encoded by PLPP5.
- 7.8468e-07 prot_O14495 [extracellular] + pmet_HMR_0602 [cytosol] → 1,2-diacylglycerol-bile-PC pool [cytosol] + Pi [cytosol]. (No9), encoded by PLPP3.
- 7.8468e-07 prot_Q5VZY2 [extracellular] + pmet_HMR_0602 [cytosol] → 1,2-diacylglycerol-bile-PC pool [cytosol] + Pi [cytosol]. (No10), encoded by PLPP4.
- 1.4172e-07 prot_Q9NRZ5 [extracellular] + pmet_HMR_0594 [cytosol] → CoA [cytosol] + phosphatidate-bile-PC pool [cytosol]. (No2), encoded by AGPAT4.
- 1.4172e-07 prot_Q6ZWT7 [extracellular] + pmet_HMR_0594 [cytosol] → CoA [cytosol] + phosphatidate-bile-PC pool [cytosol]. (No3), encoded by MBOAT2.
- 1.4172e-07 prot_Q9NUQ2 [extracellular] + pmet_HMR_0594 [cytosol] → CoA [cytosol] + phosphatidate-bile-PC pool [cytosol]. (No4), encoded by AGPAT5.
- 1.4172e-07 prot_Q9NRZ7 [extracellular] + pmet_HMR_0594 [cytosol] → CoA [cytosol] + phosphatidate-bile-PC pool [cytosol]. (No5), encoded by AGPAT3.
- 1.4172e-07 prot_O15120 [extracellular] + pmet_HMR_0594 [cytosol] → CoA [cytosol] + phosphatidate-bile-PC pool [cytosol]. (No6), encoded by AGPAT2.
- 1.4172e-07 prot_Q6ZNC8 [extracellular] + pmet_HMR_0594 [cytosol] → CoA [cytosol] + phosphatidate-bile-PC pool [cytosol]. (No7), encoded by MBOAT1.
- 1.4172e-07 prot_Q6UWP7 [extracellular] + pmet_HMR_0594 [cytosol] → CoA [cytosol] + phosphatidate-bile-PC pool [cytosol]. (No8), encoded by LCLAT1.
- 1.4172e-07 prot_Q99943 [extracellular] + pmet_HMR_0594 [cytosol] → CoA [cytosol] + phosphatidate-bile-PC pool [cytosol]. (No9), encoded by AGPAT1.
- CDP-diacylglycerol-LD-PI pool [endoplasmic reticulum] + inositol [endoplasmic reticulum] + 2.0425e-05 prot_O14735 [extracellular] → CMP [endoplasmic reticulum] + H+ [endoplasmic reticulum] + PI pool [endoplasmic reticulum]. (No1), encoded by CDIPT.
- acetylcholine + H2O → pmet_HMR_0641 in the cytosol. (arm), encoded by ACHE or BCHE.
- pmet_HMR_0641 [cytosol] + 1.1906e-07 prot_P22303 [extracellular] → acetate [cytosol] + choline [cytosol] + H+ [cytosol]. (No1), encoded by ACHE.
- pmet_HMR_0641 [cytosol] + 1.9384e-07 prot_P06276 [extracellular] → acetate [cytosol] + choline [cytosol] + H+ [cytosol]. (No2), encoded by BCHE.
- acylglycerone-phosphate [peroxisome] + hexadecanol [peroxisome] + 2.8935e-08 prot_O00116 [extracellular] → alkyl-glycerone-3-phosphate [peroxisome] + palmitate [peroxisome]. (No1), encoded by AGPS.
- ATP + glycerone + 6.0518e-05 prot_Q3LXA3 → ADP + DHAP + H+ in the extracellular. (No1), encoded by TKFC.
- acetylcholine + H2O → pmet_HMR_8421 in the extracellular. (arm), encoded by ACHE or BCHE.
- 1.1906e-07 prot_P22303 + pmet_HMR_8421 → acetate + choline + H+ in the extracellular. (No1), encoded by ACHE.
- 1.9384e-07 prot_P06276 + pmet_HMR_8421 → acetate + choline + H+ in the extracellular. (No2), encoded by BCHE.
- H2O + PC-LD pool → pmet_HMR_8523 in the Golgi apparatus. (arm), encoded by PLD1 or PLD3 or PLD2.
- 0.00029869 prot_Q13393 [extracellular] + pmet_HMR_8523 [Golgi apparatus] → choline [Golgi apparatus] + phosphatidate-LD-PC pool [Golgi apparatus]. (No1), encoded by PLD1.
- 0.00029869 prot_Q8IV08 [extracellular] + pmet_HMR_8523 [Golgi apparatus] → choline [Golgi apparatus] + phosphatidate-LD-PC pool [Golgi apparatus]. (No2), encoded by PLD3.
- 0.00029869 prot_O14939 [extracellular] + pmet_HMR_8523 [Golgi apparatus] → choline [Golgi apparatus] + phosphatidate-LD-PC pool [Golgi apparatus]. (No3), encoded by PLD2.
- PE-LD pool [endoplasmic reticulum] + 3 SAM [endoplasmic reticulum] + 9.7012e-06 prot_Q9UBM1 [extracellular] → 3 H+ [endoplasmic reticulum] + PC-LD pool [endoplasmic reticulum] + 3 SAH [endoplasmic reticulum]. Phosphatidylethanolamine N-Methyltransferase (No1), encoded by PEMT.
- H2O + PC-LD pool → pmet_HMR_8525 in the endoplasmic reticulum. (arm), encoded by PLD1 or PLD3 or PLD2.
- 0.00029869 prot_Q13393 [extracellular] + pmet_HMR_8525 [endoplasmic reticulum] → choline [endoplasmic reticulum] + phosphatidate-LD-PC pool [endoplasmic reticulum]. (No1), encoded by PLD1.
- 0.00029869 prot_Q8IV08 [extracellular] + pmet_HMR_8525 [endoplasmic reticulum] → choline [endoplasmic reticulum] + phosphatidate-LD-PC pool [endoplasmic reticulum]. (No2), encoded by PLD3.
- 0.00029869 prot_O14939 [extracellular] + pmet_HMR_8525 [endoplasmic reticulum] → choline [endoplasmic reticulum] + phosphatidate-LD-PC pool [endoplasmic reticulum]. (No3), encoded by PLD2.
- H+ [mitochondria] + PS-LD pool [mitochondria] + 0.0052083 prot_Q9UG56 [extracellular] → CO2 [mitochondria] + PE-LD pool [mitochondria]. Phosphatidylserine Decarboxylase (No1), encoded by PISD.
- PE-LD pool [mitochondria] + 3 SAM [mitochondria] + 9.7012e-06 prot_Q9UBM1 [extracellular] → 3 H+ [mitochondria] + 3 SAH [mitochondria] + PC-LD pool [mitochondria]. Phosphatidylethanolamine N-Methyltransferase (No1), encoded by PEMT.
- H2O [mitochondria] + PC-LD pool [mitochondria] + 0.00029869 prot_Q13393 [extracellular] → choline [mitochondria] + H+ [mitochondria] + phosphatidate-LD-TAG pool [mitochondria]. Choline Phosphatase (No1), encoded by PLD1.
- alkyl-glycerone-3-phosphate [cytosol] + H+ [cytosol] + NADPH [cytosol] + 4.2735e-05 prot_P14550 [extracellular] → NADP+ [cytosol] + 1-Alkyl-Sn-Glycerol 3-Phosphate [cytosol]. Alcohol Dehydrogenase (NADP+) (No1), encoded by AKR1A1.
- H2O + 1-Arachidonoyl-Sn-Glycero-3-Phosphoethanolamine → pmet_ARACHETH in the extracellular. Formation of O-Arachidonoyl Ethanolamine (arm), encoded by PLD1 or PLD2.
- 0.00029869 prot_Q13393 + pmet_ARACHETH → H+ + phosphatidate-LD-TAG pool + O-Arachidonoyl Ethanolamine in the extracellular. Formation of O-Arachidonoyl Ethanolamine (No1), encoded by PLD1.
- 0.00029869 prot_O14939 + pmet_ARACHETH → H+ + phosphatidate-LD-TAG pool + O-Arachidonoyl Ethanolamine in the extracellular. Formation of O-Arachidonoyl Ethanolamine (No2), encoded by PLD2.
- H2O + 1-Didecanoylglycerophosphoethanolamine (C12:0 Pe) → pmet_DIDECAETH in the extracellular. Formation of C12:0-Ethanolamide (arm), encoded by PLD1 or PLD2.
- 0.00029869 prot_Q13393 + pmet_DIDECAETH → phosphatidate-LD-TAG pool + C12:0-Ethanolamide, Didecanoyl Ethanolamide in the extracellular. Formation of C12:0-Ethanolamide (No1), encoded by PLD1.
- 0.00029869 prot_O14939 + pmet_DIDECAETH → phosphatidate-LD-TAG pool + C12:0-Ethanolamide, Didecanoyl Ethanolamide in the extracellular. Formation of C12:0-Ethanolamide (No2), encoded by PLD2.
- H2O + 1-Dihomo-Linolenoylglycerophosphoethanolamine (20:3, Delta 8, 11, 14) → pmet_DIHOLINETH in the extracellular. Formation of Dihomo-Gamma-Linolenoyl Ethanolamide (arm), encoded by PLD1 or PLD2.
- 0.00029869 prot_Q13393 + pmet_DIHOLINETH → phosphatidate-LD-TAG pool + Dihomo-Gamma-Linolenoyl Ethanolamide in the extracellular. Formation of Dihomo-Gamma-Linolenoyl Ethanolamide (No1), encoded by PLD1.
- 0.00029869 prot_O14939 + pmet_DIHOLINETH → phosphatidate-LD-TAG pool + Dihomo-Gamma-Linolenoyl Ethanolamide in the extracellular. Formation of Dihomo-Gamma-Linolenoyl Ethanolamide (No2), encoded by PLD2.
- H2O + 1-Docosahexenoylglyceroethanolamine (Delta 4, 7, 10, 13, 16, 19), Lpe (22:6) → pmet_DOCOHEXETHc in the extracellular. Formation of Docosahexaenoyl Ethanolamide (arm), encoded by PLD1 or PLD2.
- 0.00029869 prot_Q13393 + pmet_DOCOHEXETHc → phosphatidate-LD-TAG pool + Docosahexaenoyl Ethanolamide in the extracellular. Formation of Docosahexaenoyl Ethanolamide (No1), encoded by PLD1.
- 0.00029869 prot_O14939 + pmet_DOCOHEXETHc → phosphatidate-LD-TAG pool + Docosahexaenoyl Ethanolamide in the extracellular. Formation of Docosahexaenoyl Ethanolamide (No2), encoded by PLD2.
- H2O + 1-Docosatetraenoyglycerophosphoethanolamine (22:4, Delta 7, 10, 13, 16) → pmet_DOCTETETH in the extracellular. Formation of Docosatetraenoyl Ethanolamide (22:4, Delta 7, 10, 13, 16) (arm), encoded by PLD1 or PLD2.
- 0.00029869 prot_Q13393 + pmet_DOCTETETH → phosphatidate-LD-TAG pool + Docosatetraenoyl Ethanolamide (22:4, Delta 7, 10, 13, 16) in the extracellular. Formation of Docosatetraenoyl Ethanolamide (22:4, Delta 7, 10, 13, 16) (No1), encoded by PLD1.
- 0.00029869 prot_O14939 + pmet_DOCTETETH → phosphatidate-LD-TAG pool + Docosatetraenoyl Ethanolamide (22:4, Delta 7, 10, 13, 16) in the extracellular. Formation of Docosatetraenoyl Ethanolamide (22:4, Delta 7, 10, 13, 16) (No2), encoded by PLD2.
- H2O + 1-Pentadecanoylglycerophosphoethanolamine (C15:0 Pe) → pmet_HEPDECETH in the extracellular. Formation of Heptadecanoyl Thanolamide (C17:0) (arm), encoded by PLD1 or PLD2.
- 0.00029869 prot_Q13393 + pmet_HEPDECETH → phosphatidate-LD-TAG pool + Heptadecanoyl Thanolamide (C17:0) in the extracellular. Formation of Heptadecanoyl Thanolamide (C17:0) (No1), encoded by PLD1.
- 0.00029869 prot_O14939 + pmet_HEPDECETH → phosphatidate-LD-TAG pool + Heptadecanoyl Thanolamide (C17:0) in the extracellular. Formation of Heptadecanoyl Thanolamide (C17:0) (No2), encoded by PLD2.
- H2O + 1-Hexadecenoylglycerophosphoethanolamine (C16:1 Pe, Delta 9) → pmet_HEXDECEETH in the extracellular. Formation of C16:1-Ethanolamide (arm), encoded by PLD1 or PLD2.
- 0.00029869 prot_Q13393 + pmet_HEXDECEETH → phosphatidate-LD-TAG pool + Hexadecenoyl Ethanolamide, C16:1-Ethanolamide (Delta 9) in the extracellular. Formation of C16:1-Ethanolamide (No1), encoded by PLD1.
- 0.00029869 prot_O14939 + pmet_HEXDECEETH → phosphatidate-LD-TAG pool + Hexadecenoyl Ethanolamide, C16:1-Ethanolamide (Delta 9) in the extracellular. Formation of C16:1-Ethanolamide (No2), encoded by PLD2.
- H2O + 1-Oleoylglycerophosphoethanolamine (Delta 9) → pmet_OLEETH in the extracellular. Formation of Oleoyl Ethanolamide (arm), encoded by PLD1 or PLD2.
- 0.00029869 prot_Q13393 + pmet_OLEETH → phosphatidate-LD-TAG pool + Oleoyl Ethanolamide in the extracellular. Formation of Oleoyl Ethanolamide (No1), encoded by PLD1.
- 0.00029869 prot_O14939 + pmet_OLEETH → phosphatidate-LD-TAG pool + Oleoyl Ethanolamide in the extracellular. Formation of Oleoyl Ethanolamide (No2), encoded by PLD2.
- H2O + 1-Linoleoylglycerophosphoethanolamine (Delta 9,12) → pmet_PELINETH in the extracellular. Formation of Linoleoyl Ethanolamide (arm), encoded by PLD1 or PLD2.
- 0.00029869 prot_Q13393 + pmet_PELINETH → phosphatidate-LD-TAG pool + Linoleoyl Ethanolamide in the extracellular. Formation of Linoleoyl Ethanolamide (No1), encoded by PLD1.
- 0.00029869 prot_O14939 + pmet_PELINETH → phosphatidate-LD-TAG pool + Linoleoyl Ethanolamide in the extracellular. Formation of Linoleoyl Ethanolamide (No2), encoded by PLD2.
- H2O + 1-Pentadecanoylglycerophosphoethanolamine (C15:0 Pe) → pmet_PENDECAETH in the extracellular. Formation of Pentadecanoyl Thanolamide (C15:0) (arm), encoded by PLD1 or PLD2.
- 0.00029869 prot_Q13393 + pmet_PENDECAETH → phosphatidate-LD-TAG pool + Pentadecanoyl Thanolamide (C15:0) in the extracellular. Formation of Pentadecanoyl Thanolamide (C15:0) (No1), encoded by PLD1.
- 0.00029869 prot_O14939 + pmet_PENDECAETH → phosphatidate-LD-TAG pool + Pentadecanoyl Thanolamide (C15:0) in the extracellular. Formation of Pentadecanoyl Thanolamide (C15:0) (No2), encoded by PLD2.
- H2O + 1-Palmitoylglycerophosphoethanolamine → pmet_PEPALM in the extracellular. Formation of Palmitoylethanolamide (arm), encoded by PLD1 or PLD2.
- 0.00029869 prot_Q13393 + pmet_PEPALM → phosphatidate-LD-TAG pool + Palmitoylethanolamide in the extracellular. Formation of Palmitoylethanolamide (No1), encoded by PLD1.
- 0.00029869 prot_O14939 + pmet_PEPALM → phosphatidate-LD-TAG pool + Palmitoylethanolamide in the extracellular. Formation of Palmitoylethanolamide (No2), encoded by PLD2.
- H2O + 1-Stearoylglycerophosphoethanolamine → pmet_STEETH in the extracellular. Formation of Stearoyl Ethanolamide (arm), encoded by PLD1 or PLD2.
- 0.00029869 prot_Q13393 + pmet_STEETH → phosphatidate-LD-TAG pool + Stearoyl Ethanolamide in the extracellular. Formation of Stearoyl Ethanolamide (No1), encoded by PLD1.
- 0.00029869 prot_O14939 + pmet_STEETH → phosphatidate-LD-TAG pool + Stearoyl Ethanolamide in the extracellular. Formation of Stearoyl Ethanolamide (No2), encoded by PLD2.
- H2O + 1-Didecanoylglycerophosphoethanolamine (C12:0 Pe) → pmet_TETDECAETH in the extracellular. Formation of C14:0-Ethanolamide (arm), encoded by PLD1 or PLD2.
- 0.00029869 prot_Q13393 + pmet_TETDECAETH → phosphatidate-LD-TAG pool + C14:0-Ethanolamide, Tetradecanoyl Ethanolamide in the extracellular. Formation of C14:0-Ethanolamide (No1), encoded by PLD1.
- 0.00029869 prot_O14939 + pmet_TETDECAETH → phosphatidate-LD-TAG pool + C14:0-Ethanolamide, Tetradecanoyl Ethanolamide in the extracellular. Formation of C14:0-Ethanolamide (No2), encoded by PLD2.
- H2O + 1-Tridecanoylglycerophosphoethanolamine (C13:0 Pe) → pmet_TRIDECETH in the extracellular. Formation of C13:0-Ethanolamide (arm), encoded by PLD1 or PLD2.
- 0.00029869 prot_Q13393 + pmet_TRIDECETH → phosphatidate-LD-TAG pool + Tridecanoyl Thanolamide (C13:0) in the extracellular. Formation of C13:0-Ethanolamide (No1), encoded by PLD1.
- 0.00029869 prot_O14939 + pmet_TRIDECETH → phosphatidate-LD-TAG pool + Tridecanoyl Thanolamide (C13:0) in the extracellular. Formation of C13:0-Ethanolamide (No2), encoded by PLD2.
- 1-acylglycerol-3P-LD-TG1 pool [cytosol] + NADP+ [cytosol] + 2.0839e-07 prot_P14550 [extracellular] → acylglycerone-phosphate [cytosol] + H+ [cytosol] + NADPH [cytosol]. (No1), encoded by AKR1A1.
- acylglycerone-phosphate [cytosol] + H+ [cytosol] + NADPH [cytosol] + 4.2735e-05 prot_P14550 [extracellular] → 1-acylglycerol-3P-LD-TG1 pool [cytosol] + NADP+ [cytosol]. (reversible) (No1), encoded by AKR1A1.
- 2-acetyl-1-alkyl-sn-glycero-3-phosphocholine + H2O → pmet_HMR_7611 in the cytosol. (arm), encoded by PAFAH1B1 or PAFAH1B3 or PAFAH2 or PAFAH1B2.
- pmet_HMR_7611 [cytosol] + 7.5075e-06 prot_P43034 [extracellular] → 1-organyl-2-lyso-sn-glycero-3-phosphocholine [cytosol] + acetate [cytosol] + H+ [cytosol]. (No1), encoded by PAFAH1B1.
- 1-organyl-2-lyso-sn-glycero-3-phosphocholine + acetyl-CoA → pmet_HMR_7613 in the cytosol. (arm), encoded by LPCAT2 or LPCAT1.
- 0.00038389 prot_Q7L5N7 [extracellular] + pmet_HMR_7613 [cytosol] → 2-acetyl-1-alkyl-sn-glycero-3-phosphocholine [cytosol] + CoA [cytosol]. (No1), encoded by LPCAT2.
- 2-acetyl-1-alkyl-sn-glycero-3-phosphocholine + H2O → pmet_HMR_8518 in the cytosol. (arm), encoded by PAFAH1B1 or PAFAH1B3 or PAFAH2 or PAFAH1B2.
- 7.5075e-06 prot_P43034 [extracellular] + pmet_HMR_8518 [cytosol] → 1-alkyl-2-lysoglycerol-3-phosphocholine [cytosol] + acetate [cytosol] + H+ [cytosol]. (No1), encoded by PAFAH1B1.
- 1-alkyl-2-lysoglycerol-3-phosphocholine + acetyl-CoA → pmet_HMR_8521 in the cytosol. (arm), encoded by LPCAT2 or LPCAT1 or LPCAT4.
- 0.00038389 prot_Q7L5N7 [extracellular] + pmet_HMR_8521 [cytosol] → 2-acetyl-1-alkyl-sn-glycero-3-phosphocholine [cytosol] + CoA [cytosol]. (No1), encoded by LPCAT2.
- 0.00038389 prot_Q8NF37 [extracellular] + pmet_HMR_8521 [cytosol] → 2-acetyl-1-alkyl-sn-glycero-3-phosphocholine [cytosol] + CoA [cytosol]. (No2), encoded by LPCAT1.
- 0.00038389 prot_Q643R3 [extracellular] + pmet_HMR_8521 [cytosol] → 2-acetyl-1-alkyl-sn-glycero-3-phosphocholine [cytosol] + CoA [cytosol]. (No3), encoded by LPCAT4.
- 7.5075e-06 prot_Q15102 [extracellular] + pmet_HMR_8518 [cytosol] → 1-alkyl-2-lysoglycerol-3-phosphocholine [cytosol] + acetate [cytosol] + H+ [cytosol]. (No2), encoded by PAFAH1B3.
- 7.5075e-06 prot_Q99487 [extracellular] + pmet_HMR_8518 [cytosol] → 1-alkyl-2-lysoglycerol-3-phosphocholine [cytosol] + acetate [cytosol] + H+ [cytosol]. (No3), encoded by PAFAH2.
- 7.5075e-06 prot_P68402 [extracellular] + pmet_HMR_8518 [cytosol] → 1-alkyl-2-lysoglycerol-3-phosphocholine [cytosol] + acetate [cytosol] + H+ [cytosol]. (No4), encoded by PAFAH1B2.
- 0.00038389 prot_Q8NF37 [extracellular] + pmet_HMR_7613 [cytosol] → 2-acetyl-1-alkyl-sn-glycero-3-phosphocholine [cytosol] + CoA [cytosol]. (No2), encoded by LPCAT1.
- pmet_HMR_7611 [cytosol] + 7.5075e-06 prot_Q15102 [extracellular] → 1-organyl-2-lyso-sn-glycero-3-phosphocholine [cytosol] + acetate [cytosol] + H+ [cytosol]. (No2), encoded by PAFAH1B3.
- pmet_HMR_7611 [cytosol] + 7.5075e-06 prot_Q99487 [extracellular] → 1-organyl-2-lyso-sn-glycero-3-phosphocholine [cytosol] + acetate [cytosol] + H+ [cytosol]. (No3), encoded by PAFAH2.
- pmet_HMR_7611 [cytosol] + 7.5075e-06 prot_P68402 [extracellular] → 1-organyl-2-lyso-sn-glycero-3-phosphocholine [cytosol] + acetate [cytosol] + H+ [cytosol]. (No4), encoded by PAFAH1B2.
- 1,2-diacylglycerol-LD-TAG pool [nucleus] + ATP [nucleus] + 1.2077e-05 prot_Q13574 [extracellular] → ADP [nucleus] + H+ [nucleus] + phosphatidate-LD-TAG pool [nucleus]. Diacylglycerol Phosphate Kinase (Homo Sapiens) (No1), encoded by DGKZ.
- ADP [nucleus] + H+ [nucleus] + phosphatidate-LD-TAG pool [nucleus] + 1.2077e-05 prot_Q13574 [extracellular] → 1,2-diacylglycerol-LD-TAG pool [nucleus] + ATP [nucleus]. Diacylglycerol Phosphate Kinase (Homo Sapiens) (reversible) (No1), encoded by DGKZ.

Subsystem: Glycerophospholipid metabolism